One subsystem of Lactobacillus paracollinoides DSM 15502 = JCM 11969 (Tjmoutinho/Lactobacillus), a genome-scale metabolic model of Secundilactobacillus paracollinoides DSM 15502 = JCM 11969: 4 reactions and 5 genes.
The model file names no subsystems; reactions are grouped by the subsystem or pathway that their identifiers have in BiGG, VMH, KEGG or MetaCyc, so a group may be only a fragment of its pathway.

1. L-3-Aminobutyryl-CoA ammonia-lyase, EC 4.3.1.14
   L-3-Aminobutyryl-CoA <=> NH3 + H+ + Crotonyl-CoA  (cytosol)
   Genes: 1423785_._3_._peg_._325 or 1423785_._3_._peg_._326

2. 6-Amino-2-oxohexanoate cyclation
   2-Oxo-6-aminocaproate => H2O + H+ + delta1-Piperideine-2-carboxylate  (cytosol)

3. D-2,6-Diaminohexanoic acid 5,6-aminomutase, EC 5.4.3.4
   D-Lysine <=> 2,5-Diaminohexanoate  (cytosol)
   Genes: 1423785_._3_._peg_._740 or 1423785_._3_._peg_._741

4. N2-(D-1-carboxylethyl)-L-lysine:NADP+ oxidoreductase (L-lysine-forming), EC 1.5.1.16
   H2O + NADP + Lysopine <=> NADPH + Pyruvate + L-Lysine + H+  (cytosol)
   Genes: 1423785_._3_._peg_._3797

Genes: 1423785_._3_._peg_._325, 1423785_._3_._peg_._326, 1423785_._3_._peg_._740, 1423785_._3_._peg_._741, 1423785_._3_._peg_._3797

Subsystem: Lysine degradation